Aliivibrio_sp_S50_bc45_testmultiplegenomes (TheMEMOLab/SalmonMicrobialGenomeAtlas_SMGA): Purine metabolism
Organism: an organism or community that the file does not name
77 reactions and 70 genes.
The model file names no subsystems; reactions are grouped by the subsystem or pathway that their identifiers have in BiGG, VMH, KEGG or MetaCyc, so a group may be only a fragment of its pathway.

1. ATP diphosphohydrolase diphosphate forming, EC 3.6.1.8
   ATP + H2O -> 2 H+ + Diphosphate + AMP  (cytosol)
   Genes: Aliivibrio_sp._S50_bc45__testmultiplegenomes.RAST.CDS.14

2. ATP diphosphate lyase cyclizing 3 5 cyclic AMP forming, EC 4.6.1.1
   ATP -> H+ + Diphosphate + CAMP  (cytosol)
   Genes: Aliivibrio_sp._S50_bc45__testmultiplegenomes.RAST.CDS.2828 or Aliivibrio_sp._S50_bc45__testmultiplegenomes.RAST.CDS.2991 or Aliivibrio_sp._S50_bc45__testmultiplegenomes.RAST.CDS.2948 or Aliivibrio_sp._S50_bc45__testmultiplegenomes.RAST.CDS.597

3. adenosine 3 5 phosphate 5 nucleotidohydrolase, EC 3.1.4.17, 3.1.4.53
   H2O + CAMP <-> H+ + AMP  (cytosol)
   Genes: Aliivibrio_sp._S50_bc45__testmultiplegenomes.RAST.CDS.1858 or Aliivibrio_sp._S50_bc45__testmultiplegenomes.RAST.CDS.886

4. P1 P4 bis5 adenosyl tetraphosphate nucleotidebisphosphohydrolase, EC 3.6.1.41
   H2O + P1,P4-Bis(5'-adenosyl) tetraphosphate -> 2 ADP  (cytosol)
   Genes: Aliivibrio_sp._S50_bc45__testmultiplegenomes.RAST.CDS.804

5. ATP AMP phosphotransferase, EC 2.7.4.3
   ATP + H+ + AMP <-> 2 ADP  (cytosol)
   Genes: Aliivibrio_sp._S50_bc45__testmultiplegenomes.RAST.CDS.1333

6. Urea amidohydrolase, EC 3.5.1.5
   H2O + 2 H+ + Urea -> CO2 + 2 Ammonium  (cytosol)
   Genes: (Aliivibrio_sp._S50_bc45__testmultiplegenomes.RAST.CDS.1198 and Aliivibrio_sp._S50_bc45__testmultiplegenomes.RAST.CDS.1197 and Aliivibrio_sp._S50_bc45__testmultiplegenomes.RAST.CDS.1202 and Aliivibrio_sp._S50_bc45__testmultiplegenomes.RAST.CDS.1196) or (Aliivibrio_sp._S50_bc45__testmultiplegenomes.RAST.CDS.1199 and Aliivibrio_sp._S50_bc45__testmultiplegenomes.RAST.CDS.1200 and Aliivibrio_sp._S50_bc45__testmultiplegenomes.RAST.CDS.1201)

7. ATP carbamate phosphotransferase, EC 2.7.2.2
   ATP + CO2 + Ammonium <-> 2 H+ + ADP + Carbamoyl phosphate  (cytosol)
   Genes: Aliivibrio_sp._S50_bc45__testmultiplegenomes.RAST.CDS.3754

8. Adenosine 5 monophosphate phosphohydrolase, EC 3.1.3.5
   H2O + AMP -> Phosphate + Adenosine  (cytosol)
   Genes: Aliivibrio_sp._S50_bc45__testmultiplegenomes.RAST.CDS.7 or (Aliivibrio_sp._S50_bc45__testmultiplegenomes.RAST.CDS.3214 or Aliivibrio_sp._S50_bc45__testmultiplegenomes.RAST.CDS.1322 or Aliivibrio_sp._S50_bc45__testmultiplegenomes.RAST.CDS.2145 or Aliivibrio_sp._S50_bc45__testmultiplegenomes.RAST.CDS.2052)

9. Adenosine aminohydrolase, EC 3.5.4.4
   H2O + H+ + Adenosine -> Ammonium + Inosine  (cytosol)
   Genes: Aliivibrio_sp._S50_bc45__testmultiplegenomes.RAST.CDS.620

10. ATP inosine 5 phosphotransferase, EC 2.7.1.73
   ATP + Inosine -> H+ + ADP + IMP  (cytosol)
   Genes: Aliivibrio_sp._S50_bc45__testmultiplegenomes.RAST.CDS.1460 or Aliivibrio_sp._S50_bc45__testmultiplegenomes.RAST.CDS.4194

11. Inosine 5 monophosphate phosphohydrolase, EC 3.1.3.5, 3.1.3.99
   H2O + IMP -> Phosphate + Inosine  (cytosol)
   Genes: Aliivibrio_sp._S50_bc45__testmultiplegenomes.RAST.CDS.7 or (Aliivibrio_sp._S50_bc45__testmultiplegenomes.RAST.CDS.1322 or Aliivibrio_sp._S50_bc45__testmultiplegenomes.RAST.CDS.3214 or Aliivibrio_sp._S50_bc45__testmultiplegenomes.RAST.CDS.2052 or Aliivibrio_sp._S50_bc45__testmultiplegenomes.RAST.CDS.2145) or (Aliivibrio_sp._S50_bc45__testmultiplegenomes.RAST.CDS.7 or Aliivibrio_sp._S50_bc45__testmultiplegenomes.RAST.CDS.585)

12. inosine phosphate alpha D ribosyltransferase, EC 2.4.2.1, 2.4.2.15
   Phosphate + Inosine <-> Alpha-D-Ribose 1-phosphate + Hypoxanthine  (cytosol)
   Genes: Aliivibrio_sp._S50_bc45__testmultiplegenomes.RAST.CDS.3207 or Aliivibrio_sp._S50_bc45__testmultiplegenomes.RAST.CDS.1034

13. IMP diphosphate phospho D ribosyltransferase, EC 2.4.2.8
   5-Phospho-alpha-D-ribose 1-diphosphate + Hypoxanthine -> H+ + Diphosphate + IMP  (cytosol)
   Genes: Aliivibrio_sp._S50_bc45__testmultiplegenomes.RAST.CDS.938 or Aliivibrio_sp._S50_bc45__testmultiplegenomes.RAST.CDS.3702

14. IMP 1 2 hydrolase decyclizing, EC 2.1.2.3, 3.5.4.10
   H2O + IMP <-> 5-Formamido-1-(5-phospho-D-ribosyl)imidazole-4-carboxamide  (cytosol)
   Genes: Aliivibrio_sp._S50_bc45__testmultiplegenomes.RAST.CDS.361 or Aliivibrio_sp._S50_bc45__testmultiplegenomes.RAST.CDS.360

15. 10 Formyltetrahydrofolate 5 phosphoribosyl 5 amino 4 imidazolecarboxamide formyltransferase, EC 2.1.2.3
   10-Formyltetrahydrofolate + 5-Amino-1-(5-Phospho-D-ribosyl)imidazole-4-carboxamide <-> 5,6,7,8-Tetrahydrofolate + 5-Formamido-1-(5-phospho-D-ribosyl)imidazole-4-carboxamide  (cytosol)
   Genes: Aliivibrio_sp._S50_bc45__testmultiplegenomes.RAST.CDS.360 or Aliivibrio_sp._S50_bc45__testmultiplegenomes.RAST.CDS.361

16. 10 Formyltetrahydrofolate 5 phosphoribosylglycinamide formyltransferase, EC 2.1.2.2
   10-Formyltetrahydrofolate + N1-(5-Phospho-D-ribosyl)glycinamide <-> H+ + 5,6,7,8-Tetrahydrofolate + N2-Formyl-N1-(5-phospho-D-ribosyl)glycinamide  (cytosol)
   Genes: Aliivibrio_sp._S50_bc45__testmultiplegenomes.RAST.CDS.2651

17. 5 Phosphoribosylformylglycinamide L glutamine amido ligase ADP forming, EC 6.3.5.3
   ATP + H2O + L-Glutamine + N2-Formyl-N1-(5-phospho-D-ribosyl)glycinamide -> H+ + ADP + Phosphate + L-Glutamate + 2-(Formamido)-N1-(5-phospho-D-ribosyl)acetamidine  (cytosol)
   Genes: Aliivibrio_sp._S50_bc45__testmultiplegenomes.RAST.CDS.1177 and Aliivibrio_sp._S50_bc45__testmultiplegenomes.RAST.CDS.1177

18. 2 Formamido N1 5 phosphoribosylacetamidine cyclo ligase ADP forming, EC 6.3.3.1
   ATP + 2-(Formamido)-N1-(5-phospho-D-ribosyl)acetamidine -> H+ + ADP + Phosphate + 5-amino-1-(5-phospho-D-ribosyl)imidazole  (cytosol)
   Genes: Aliivibrio_sp._S50_bc45__testmultiplegenomes.RAST.CDS.2650

19. 5 amino 1 5 phospho D ribosylimidazole carbon dioxide ligase ADP forming, EC 6.3.4.18
   ATP + Bicarbonate + 5-amino-1-(5-phospho-D-ribosyl)imidazole -> H+ + ADP + Phosphate + 5-phosphoribosyl-5-carboxyaminoimidazole  (cytosol)
   Genes: Aliivibrio_sp._S50_bc45__testmultiplegenomes.RAST.CDS.496

20. 5 carboxyamino 1 5 phospho D ribosylimidazole carboxymutase, EC 5.4.99.18
   5-phosphoribosyl-5-carboxyaminoimidazole <-> 5-amino-1-(5-phospho-D-ribosyl)imidazole-4-carboxylate  (cytosol)
   Genes: Aliivibrio_sp._S50_bc45__testmultiplegenomes.RAST.CDS.495

21. 1 5 Phosphoribosyl 5 amino 4 carboxyimidazole L aspartate ligase ADP forming, EC 6.3.2.6
   ATP + L-Aspartate + 5-amino-1-(5-phospho-D-ribosyl)imidazole-4-carboxylate -> H+ + ADP + Phosphate + (S)-2-[5-Amino-1-(5-phospho-D-ribosyl)imidazole-4-carboxamido]succinate  (cytosol)
   Genes: Aliivibrio_sp._S50_bc45__testmultiplegenomes.RAST.CDS.2125 or Aliivibrio_sp._S50_bc45__testmultiplegenomes.RAST.CDS.2124

22. 1 5 Phosphoribosyl 5 amino 4 N succinocarboxamide imidazole AMP lyase, EC 4.3.2.2
   (S)-2-[5-Amino-1-(5-phospho-D-ribosyl)imidazole-4-carboxamido]succinate <-> H+ + Fumarate + 5-Amino-1-(5-Phospho-D-ribosyl)imidazole-4-carboxamide  (cytosol)
   Genes: Aliivibrio_sp._S50_bc45__testmultiplegenomes.RAST.CDS.2491

23. 1 5 Phosphoribosyl 5 amino 4 imidazolecarboxamide pyrophosphate phosphoribosyltransferase, EC 2.4.2.7
   H+ + Diphosphate + 5-Amino-1-(5-Phospho-D-ribosyl)imidazole-4-carboxamide <-> 5-Phospho-alpha-D-ribose 1-diphosphate + 5a4icamide  (cytosol)
   Genes: Aliivibrio_sp._S50_bc45__testmultiplegenomes.RAST.CDS.2392

24. AMP diphosphate phospho D ribosyltransferase, EC 2.4.2.7, 2.4.2.8
   5-Phospho-alpha-D-ribose 1-diphosphate + Adenine -> H+ + Diphosphate + AMP  (cytosol)
   Genes: Aliivibrio_sp._S50_bc45__testmultiplegenomes.RAST.CDS.2392

25. 5 phosphoribosylamine diphosphate phospho alpha D ribosyltransferase glutamate amidating, EC 2.4.2.14
   H2O + L-Glutamine + 5-Phospho-alpha-D-ribose 1-diphosphate -> H+ + Diphosphate + L-Glutamate + 5-Phospho-beta-D-ribosylamine  (cytosol)
   Genes: Aliivibrio_sp._S50_bc45__testmultiplegenomes.RAST.CDS.2396

26. 5 Phospho D ribosylamine glycine ligase ADP forming, EC 6.3.4.13
   ATP + Glycine + 5-Phospho-beta-D-ribosylamine -> H+ + ADP + Phosphate + N1-(5-Phospho-D-ribosyl)glycinamide  (cytosol)
   Genes: Aliivibrio_sp._S50_bc45__testmultiplegenomes.RAST.CDS.362

27. GMP diphosphate 5 phospho alpha D ribosyltransferase, EC 2.4.2.22, 2.4.2.7, 2.4.2.8
   5-Phospho-alpha-D-ribose 1-diphosphate + Guanine -> H+ + Diphosphate + GMP  (cytosol)
   Genes: (Aliivibrio_sp._S50_bc45__testmultiplegenomes.RAST.CDS.938 or Aliivibrio_sp._S50_bc45__testmultiplegenomes.RAST.CDS.3702) or Aliivibrio_sp._S50_bc45__testmultiplegenomes.RAST.CDS.1283

28. ATP GMP phosphotransferase, EC 2.7.4.8
   ATP + H+ + GMP <-> ADP + GDP  (cytosol)
   Genes: Aliivibrio_sp._S50_bc45__testmultiplegenomes.RAST.CDS.632

29. inosine 5 phosphate NADP plus oxidoreductase aminating, EC 1.6.6.8, 1.7.1.7
   2 H+ + Nicotinamide adenine dinucleotide phosphate - reduced + GMP -> Ammonium + Nicotinamide adenine dinucleotide phosphate + IMP  (cytosol)
   Genes: Aliivibrio_sp._S50_bc45__testmultiplegenomes.RAST.CDS.4237 or Aliivibrio_sp._S50_bc45__testmultiplegenomes.RAST.CDS.4195

30. IMP NAD plus oxidoreductase, EC 1.1.1.205
   H2O + Nicotinamide adenine dinucleotide + IMP <-> H+ + Nicotinamide adenine dinucleotide - reduced + Xanthosine 5'-phosphate  (cytosol)
   Genes: Aliivibrio_sp._S50_bc45__testmultiplegenomes.RAST.CDS.1160

31. Xanthosine 5 phosphate L glutamine amido ligase AMP forming, EC 6.3.5.2
   ATP + H2O + L-Glutamine + Xanthosine 5'-phosphate -> 3 H+ + Diphosphate + AMP + L-Glutamate + GMP  (cytosol)
   Genes: Aliivibrio_sp._S50_bc45__testmultiplegenomes.RAST.CDS.1161 or Aliivibrio_sp._S50_bc45__testmultiplegenomes.RAST.CDS.1161

32. Guanosine 5 monophosphate phosphohydrolase, EC 3.1.3.5
   H2O + GMP -> Phosphate + Guanosine  (cytosol)
   Genes: Aliivibrio_sp._S50_bc45__testmultiplegenomes.RAST.CDS.7 or (Aliivibrio_sp._S50_bc45__testmultiplegenomes.RAST.CDS.2145 or Aliivibrio_sp._S50_bc45__testmultiplegenomes.RAST.CDS.2052 or Aliivibrio_sp._S50_bc45__testmultiplegenomes.RAST.CDS.1322 or Aliivibrio_sp._S50_bc45__testmultiplegenomes.RAST.CDS.3214) or (Aliivibrio_sp._S50_bc45__testmultiplegenomes.RAST.CDS.7 or Aliivibrio_sp._S50_bc45__testmultiplegenomes.RAST.CDS.585)

33. ATP guanosine 5 phosphotransferase, EC 2.7.1.73
   ATP + Guanosine -> H+ + ADP + GMP  (cytosol)
   Genes: Aliivibrio_sp._S50_bc45__testmultiplegenomes.RAST.CDS.4194 or Aliivibrio_sp._S50_bc45__testmultiplegenomes.RAST.CDS.1460

34. guanosine phosphate alpha D ribosyltransferase, EC 2.4.2.1, 2.4.2.15
   Phosphate + Guanosine <-> Alpha-D-Ribose 1-phosphate + Guanine  (cytosol)
   Genes: Aliivibrio_sp._S50_bc45__testmultiplegenomes.RAST.CDS.3207 or Aliivibrio_sp._S50_bc45__testmultiplegenomes.RAST.CDS.1034

35. Deoxyguanosine orthophosphate ribosyltransferase, EC 2.4.2.1, 2.4.2.4
   Phosphate + Deoxyguanosine <-> Guanine + 2-Deoxy-D-ribose 1-phosphate  (cytosol)
   Genes: Aliivibrio_sp._S50_bc45__testmultiplegenomes.RAST.CDS.3207 or Aliivibrio_sp._S50_bc45__testmultiplegenomes.RAST.CDS.1034

36. Deoxyadenosine orthophosphate ribosyltransferase, EC 2.4.2.1
   Phosphate + Deoxyadenosine <-> Adenine + 2-Deoxy-D-ribose 1-phosphate  (cytosol)
   Genes: Aliivibrio_sp._S50_bc45__testmultiplegenomes.RAST.CDS.3207 or Aliivibrio_sp._S50_bc45__testmultiplegenomes.RAST.CDS.1034

37. Deoxyinosine orthophosphate ribosyltransferase, EC 2.4.2.1, 2.4.2.4
   Phosphate + Deoxyinosine <-> Hypoxanthine + 2-Deoxy-D-ribose 1-phosphate  (cytosol)
   Genes: Aliivibrio_sp._S50_bc45__testmultiplegenomes.RAST.CDS.3207 or Aliivibrio_sp._S50_bc45__testmultiplegenomes.RAST.CDS.1034

38. Adenosine phosphate alpha D ribosyltransferase, EC 2.4.2.1
   Phosphate + Adenosine <-> Adenine + Alpha-D-Ribose 1-phosphate  (cytosol)
   Genes: Aliivibrio_sp._S50_bc45__testmultiplegenomes.RAST.CDS.1034 or Aliivibrio_sp._S50_bc45__testmultiplegenomes.RAST.CDS.3207

39. Xanthosine orthophosphate ribosyltransferase, EC 2.4.2.-, 2.4.2.1
   Phosphate + Xanthosine <-> Alpha-D-Ribose 1-phosphate + Xanthine  (cytosol)
   Genes: Aliivibrio_sp._S50_bc45__testmultiplegenomes.RAST.CDS.1034 or Aliivibrio_sp._S50_bc45__testmultiplegenomes.RAST.CDS.3207

40. XMP pyrophosphate phosphoribosyltransferase, EC 2.4.2.22, 2.4.2.8
   5-Phospho-alpha-D-ribose 1-diphosphate + Xanthine -> H+ + Diphosphate + Xanthosine 5'-phosphate  (cytosol)
   Genes: Aliivibrio_sp._S50_bc45__testmultiplegenomes.RAST.CDS.1283

41. Xanthosine 5 phosphate phosphohydrolase, EC 3.1.3.5
   H2O + Xanthosine 5'-phosphate -> Phosphate + Xanthosine  (cytosol)
   Genes: Aliivibrio_sp._S50_bc45__testmultiplegenomes.RAST.CDS.7 or (Aliivibrio_sp._S50_bc45__testmultiplegenomes.RAST.CDS.1322 or Aliivibrio_sp._S50_bc45__testmultiplegenomes.RAST.CDS.3214 or Aliivibrio_sp._S50_bc45__testmultiplegenomes.RAST.CDS.2145 or Aliivibrio_sp._S50_bc45__testmultiplegenomes.RAST.CDS.2052) or (Aliivibrio_sp._S50_bc45__testmultiplegenomes.RAST.CDS.585 or Aliivibrio_sp._S50_bc45__testmultiplegenomes.RAST.CDS.7)

42. IMP L aspartate ligase GDP forming, EC 6.3.4.4
   GTP + L-Aspartate + IMP -> 2 H+ + Phosphate + GDP + N6-(1,2-Dicarboxyethyl)-AMP  (cytosol)
   Genes: Aliivibrio_sp._S50_bc45__testmultiplegenomes.RAST.CDS.277 or Aliivibrio_sp._S50_bc45__testmultiplegenomes.RAST.CDS.1618

43. N6 1 2 dicarboxyethylAMP AMP lyase fumarate forming, EC 4.3.2.2
   N6-(1,2-Dicarboxyethyl)-AMP <-> AMP + Fumarate  (cytosol)
   Genes: Aliivibrio_sp._S50_bc45__testmultiplegenomes.RAST.CDS.2491 or Aliivibrio_sp._S50_bc45__testmultiplegenomes.RAST.CDS.2491

44. ATP GDP phosphotransferase, EC 2.7.4.6
   ATP + GDP <-> ADP + GTP  (cytosol)
   Genes: Aliivibrio_sp._S50_bc45__testmultiplegenomes.RAST.CDS.1148

45. GTP phosphohydrolase, EC 3.6.1.15, 3.6.1.5, 3.6.5.1
   H2O + GTP -> H+ + Phosphate + GDP  (cytosol)
   Genes: Aliivibrio_sp._S50_bc45__testmultiplegenomes.RAST.CDS.3704 or Aliivibrio_sp._S50_bc45__testmultiplegenomes.RAST.CDS.289

46. GTP diphosphohydrolase diphosphate forming, EC 3.6.1.19, 3.6.1.8
   H2O + GTP -> 2 H+ + Diphosphate + GMP  (cytosol)
   Genes: Aliivibrio_sp._S50_bc45__testmultiplegenomes.RAST.CDS.14

47. ATP GTP 3 diphosphotransferase, EC 2.7.6.5
   ATP + GTP -> 2 H+ + AMP + Guanosine 3'-diphosphate 5'-triphosphate  (cytosol)
   Genes: Aliivibrio_sp._S50_bc45__testmultiplegenomes.RAST.CDS.17 or Aliivibrio_sp._S50_bc45__testmultiplegenomes.RAST.CDS.630

48. guanosine 3 diphosphate 5 triphosphate 5 phosphohydrolase, EC 3.6.1.11, 3.6.1.40
   H2O + Guanosine 3'-diphosphate 5'-triphosphate -> H+ + Phosphate + Guanosine 3',5'-bis(diphosphate)  (cytosol)
   Genes: Aliivibrio_sp._S50_bc45__testmultiplegenomes.RAST.CDS.585

49. guanosine 3 5 bisdiphosphate 3 diphosphohydrolase, EC 3.1.7.2
   H2O + Guanosine 3',5'-bis(diphosphate) -> Diphosphate + GDP  (cytosol)
   Genes: Aliivibrio_sp._S50_bc45__testmultiplegenomes.RAST.CDS.630

50. GTP pyruvate 2 O phosphotransferase, EC 2.7.1.40
   Pyruvate + GTP -> H+ + Phosphoenolpyruvate + GDP  (cytosol)
   Genes: Aliivibrio_sp._S50_bc45__testmultiplegenomes.RAST.CDS.3030 or Aliivibrio_sp._S50_bc45__testmultiplegenomes.RAST.CDS.214

51. dATP pyruvate 2 O phosphotransferase, EC 2.7.1.40
   Pyruvate + DATP <-> H+ + Phosphoenolpyruvate + DADP  (cytosol)
   Genes: Aliivibrio_sp._S50_bc45__testmultiplegenomes.RAST.CDS.3030 or Aliivibrio_sp._S50_bc45__testmultiplegenomes.RAST.CDS.214

52. ATP dADP phosphotransferase, EC 2.7.4.6
   ATP + DADP <-> ADP + DATP  (cytosol)
   Genes: Aliivibrio_sp._S50_bc45__testmultiplegenomes.RAST.CDS.1148

53. ATP dAMP phosphotransferase, EC 2.7.4.11, 2.7.4.3
   ATP + H+ + DAMP <-> ADP + DADP  (cytosol)
   Genes: Aliivibrio_sp._S50_bc45__testmultiplegenomes.RAST.CDS.1333

54. dGTP pyruvate 2 O phosphotransferase, EC 2.7.1.40
   Pyruvate + DGTP <-> H+ + Phosphoenolpyruvate + DGDP  (cytosol)
   Genes: Aliivibrio_sp._S50_bc45__testmultiplegenomes.RAST.CDS.214 or Aliivibrio_sp._S50_bc45__testmultiplegenomes.RAST.CDS.3030

55. ATP dGDP phosphotransferase, EC 2.7.4.6
   ATP + DGDP <-> ADP + DGTP  (cytosol)
   Genes: Aliivibrio_sp._S50_bc45__testmultiplegenomes.RAST.CDS.1148

56. 2 Deoxyguanosine 5 triphosphate diphosphohydrolase, EC 3.6.1.-, 3.6.1.19
   H2O + DGTP -> 2 H+ + Diphosphate + DGMP  (cytosol)
   Genes: Aliivibrio_sp._S50_bc45__testmultiplegenomes.RAST.CDS.14

57. 2 Deoxyguanosine 5 monophosphate phosphohydrolase, EC 3.1.3.5
   H2O + DGMP -> Phosphate + Deoxyguanosine  (cytosol)
   Genes: (Aliivibrio_sp._S50_bc45__testmultiplegenomes.RAST.CDS.585 or Aliivibrio_sp._S50_bc45__testmultiplegenomes.RAST.CDS.7) or Aliivibrio_sp._S50_bc45__testmultiplegenomes.RAST.CDS.7 or (Aliivibrio_sp._S50_bc45__testmultiplegenomes.RAST.CDS.3214 or Aliivibrio_sp._S50_bc45__testmultiplegenomes.RAST.CDS.1322 or Aliivibrio_sp._S50_bc45__testmultiplegenomes.RAST.CDS.2145 or Aliivibrio_sp._S50_bc45__testmultiplegenomes.RAST.CDS.2052)

58. dGTP triphosphohydrolase, EC 3.1.5.1
   Inorganic triphosphate + Deoxyguanosine -> H2O + DGTP  (cytosol)
   Genes: unknown gene

59. ATP dGMP phosphotransferase, EC 2.7.4.12, 2.7.4.8
   ATP + H+ + DGMP <-> ADP + DGDP  (cytosol)
   Genes: Aliivibrio_sp._S50_bc45__testmultiplegenomes.RAST.CDS.632

60. ATP sulfate adenylyltransferase, EC 2.7.7.4
   ATP + Sulfate <-> Diphosphate + Adenosine 5'-phosphosulfate  (cytosol)
   Genes: Aliivibrio_sp._S50_bc45__testmultiplegenomes.RAST.CDS.868 or Aliivibrio_sp._S50_bc45__testmultiplegenomes.RAST.CDS.869

61. ATP adenylylsulfate 3 phosphotransferase, EC 2.7.1.25
   ATP + Adenosine 5'-phosphosulfate -> H+ + ADP + 3'-Phosphoadenylyl sulfate  (cytosol)
   Genes: Aliivibrio_sp._S50_bc45__testmultiplegenomes.RAST.CDS.871

62. ADP ribose ribophosphohydrolase, EC 3.6.1.-, 3.6.1.13, 3.6.1.21
   H2O + ADPribose -> 2 H+ + AMP + Alpha-D-Ribose 5-phosphate  (cytosol)
   Genes: Aliivibrio_sp._S50_bc45__testmultiplegenomes.RAST.CDS.884

63. 2 Deoxyadenosine 5 monophosphate phosphohydrolase, EC 3.1.3.5
   H2O + DAMP -> Phosphate + Deoxyadenosine  (cytosol)
   Genes: (Aliivibrio_sp._S50_bc45__testmultiplegenomes.RAST.CDS.1322 or Aliivibrio_sp._S50_bc45__testmultiplegenomes.RAST.CDS.3214 or Aliivibrio_sp._S50_bc45__testmultiplegenomes.RAST.CDS.2145 or Aliivibrio_sp._S50_bc45__testmultiplegenomes.RAST.CDS.2052) or Aliivibrio_sp._S50_bc45__testmultiplegenomes.RAST.CDS.7 or (Aliivibrio_sp._S50_bc45__testmultiplegenomes.RAST.CDS.7 or Aliivibrio_sp._S50_bc45__testmultiplegenomes.RAST.CDS.585)

64. Deoxyadenosine aminohydrolase, EC 3.5.4.4
   H2O + H+ + Deoxyadenosine -> Ammonium + Deoxyinosine  (cytosol)
   Genes: Aliivibrio_sp._S50_bc45__testmultiplegenomes.RAST.CDS.620

65. XTP pyrophosphohydrolase, EC 3.6.1.-, 3.6.1.19, 3.6.1.66
   H2O + XTP -> 2 H+ + Diphosphate + Xanthosine 5'-phosphate  (cytosol)
   Genes: Aliivibrio_sp._S50_bc45__testmultiplegenomes.RAST.CDS.97

66. ATP dIDP phosphotransferase, EC 2.7.4.6
   ATP + DIDP; 2'-deoxyinosine-5'-diphosphate(3-) <-> ADP + DITP(4-)  (cytosol)
   Genes: Aliivibrio_sp._S50_bc45__testmultiplegenomes.RAST.CDS.1148

67. 2 Deoxyinosine 5 triphosphate pyrophosphohydrolase, EC 3.6.1.-, 3.6.1.19
   H2O + DITP(4-) -> 2 H+ + Diphosphate + DIMP C10H12N4O7P  (cytosol)
   Genes: Aliivibrio_sp._S50_bc45__testmultiplegenomes.RAST.CDS.97

68. 2 3 Cyclic AMP 3 nucleotidohydrolase, EC 3.1.4.16
   H2O + 2',3'-Cyclic AMP -> H+ + 3 AMP  (cytosol)
   Genes: Aliivibrio_sp._S50_bc45__testmultiplegenomes.RAST.CDS.867 or Aliivibrio_sp._S50_bc45__testmultiplegenomes.RAST.CDS.2145

69. 2 3 Cyclic GMP 3 nucleotidohydrolase, EC 3.1.4.16
   H2O + 2',3'-Cyclic GMP -> H+ + Guanosine 3 phosphate  (cytosol)
   Genes: Aliivibrio_sp._S50_bc45__testmultiplegenomes.RAST.CDS.2145 or Aliivibrio_sp._S50_bc45__testmultiplegenomes.RAST.CDS.867

70. R06605
   5hxudidzcba -> CO2 + alltn_R  (cytosol)
   Genes: unknown gene

71. 2 Deoxyadenosine 5 diphosphate oxidized thioredoxin 2 oxidoreductase, EC 1.17.4.1
   ADP + Reduced thioredoxin -> H2O + DADP + Oxidized thioredoxin  (cytosol)
   Genes: Aliivibrio_sp._S50_bc45__testmultiplegenomes.RAST.CDS.1755 or Aliivibrio_sp._S50_bc45__testmultiplegenomes.RAST.CDS.1756

72. 2 Deoxyadenosine 5 triphosphate oxydized thioredoxin 2 oxidoreductase, EC 1.17.4.2
   ATP + Reduced thioredoxin -> H2O + DATP + Oxidized thioredoxin  (cytosol)
   Genes: Aliivibrio_sp._S50_bc45__testmultiplegenomes.RAST.CDS.4023

73. 2 Deoxyguanosine 5 diphosphate oxidized thioredoxin 2 oxidoreductase, EC 1.17.4.1
   GDP + Reduced thioredoxin -> H2O + DGDP + Oxidized thioredoxin  (cytosol)
   Genes: (Aliivibrio_sp._S50_bc45__testmultiplegenomes.RAST.CDS.3374 or Aliivibrio_sp._S50_bc45__testmultiplegenomes.RAST.CDS.587) or Aliivibrio_sp._S50_bc45__testmultiplegenomes.RAST.CDS.1755 or Aliivibrio_sp._S50_bc45__testmultiplegenomes.RAST.CDS.1756

74. 2 Deoxyguanosine 5 triphosphate oxydized thioredoxin 2 oxidoreductase, EC 1.17.4.2
   GTP + Reduced thioredoxin -> H2O + DGTP + Oxidized thioredoxin  (cytosol)
   Genes: Aliivibrio_sp._S50_bc45__testmultiplegenomes.RAST.CDS.4023

75. ITP phosphohydrolase, EC 3.6.1.-, 3.6.1.15, 3.6.1.5
   H2O + ITP -> H+ + Phosphate + IDP  (cytosol)
   Genes: Aliivibrio_sp._S50_bc45__testmultiplegenomes.RAST.CDS.1091

76. ATP IDP phosphotransferase, EC 2.7.4.6
   ATP + IDP <-> ADP + ITP  (cytosol)
   Genes: Aliivibrio_sp._S50_bc45__testmultiplegenomes.RAST.CDS.1148

77. Inosine 5 triphosphate pyrophosphohydrolase, EC 3.6.1.-, 3.6.1.19, 3.6.1.8
   H2O + ITP -> 2 H+ + Diphosphate + IMP  (cytosol)
   Genes: Aliivibrio_sp._S50_bc45__testmultiplegenomes.RAST.CDS.97